# Cardiolipin Biosynthesis CL(20:4(5Z,8Z,11Z,14Z)/18:2(9Z,12Z)/22:5(7Z,10Z,13Z,16Z,19Z)/18:2(9Z,12Z)) (SMP0095158, PW096179)

Organism: Rattus norvegicus
Category: Metabolic

## Description
Cardiolipin (CL) is an important component of the inner mitochondrial membrane where it constitutes about 20% of the total lipid composition. It is essential for the optimal function of numerous enzymes that are involved in mitochondrial energy metabolism (Wikipedia). Cardiolipin biosynthesis occurs mainly in the mitochondria, but there also exists an alternative synthesis route for CDP-diacylglycerol that takes place in the endoplasmic reticulum. This second route may supplement this pathway. All membrane-localized enzymes are coloured dark green in the image. First, dihydroxyacetone phosphate (or glycerone phosphate) from glycolysis is used by the cytosolic enzyme glycerol-3-phosphate dehydrogenase [NAD(+)] to synthesize sn-glycerol 3-phosphate. Second, the mitochondrial outer membrane enzyme glycerol-3-phosphate acyltransferase esterifies an acyl-group to the sn-1 position of sn-glycerol 3-phosphate to form 1-acyl-sn-glycerol 3-phosphate (lysophosphatidic acid or LPA). Third, the enzyme 1-acyl-sn-glycerol-3-phosphate acyltransferase converts LPA into phosphatidic acid (PA or 1,2-diacyl-sn-glycerol 3-phosphate) by esterifying an acyl-group to the sn-2 position of the glycerol backbone. PA is then transferred to the inner mitochondrial membrane to continue cardiolipin synthesis. Fourth, magnesium-dependent phosphatidate cytidylyltransferase catalyzes the conversion of PA into CDP-diacylglycerol. Fifth, CDP-diacylglycerol--glycerol-3-phosphate 3-phosphatidyltransferase synthesizes phosphatidylglycerophosphate (PGP). Sixth, phosphatidylglycerophosphatase and protein-tyrosine phosphatase dephosphorylates PGP to form phosphatidylglycerol (PG). Last, cardiolipin synthase catalyzes the synthesis of cardiolipin by transferring a phosphatidyl group from a second CDP-diacylglycerol to PG. It requires a divalent metal cation cofactor.

## Proteins
Phosphatidate cytidylyltransferase (Cds2, G3V8W2); Phosphatidylglycerophosphatase and protein-tyrosine phosphatase 1 (Ptpmt1, G3V7B6); CDP-diacylglycerol--glycerol-3-phosphate 3-phosphatidyltransferase (Pgs1, D4A5W8); Cardiolipin synthase (CMP-forming) (Crls1, Q5U2V5); Glycerol-3-phosphate dehydrogenase [NAD(+)] (Gpd1l, D3ZAP9); Glycerol-3-phosphate acyltransferase 2, mitochondrial (Gpat2, D3ZI76); 1-acylglycerol-3-phosphate O-acyltransferase 1

## Metabolites
Arachidonyl-CoA; CDP-DG(20:4(5Z,8Z,11Z,14Z)/18:2(9Z,12Z)); CDP-DG(22:5(7Z,10Z,13Z,16Z,19Z)/18:2(9Z,12Z)); CL(20:4(5Z,8Z,11Z,14Z)/18:2(9Z,12Z)/22:5(7Z,10Z,13Z,16Z,19Z)/18:2(9Z,12Z)); Coenzyme A; Cytidine monophosphate; Cytidine triphosphate; Dihydroxyacetone phosphate; Glycerol 3-phosphate; Hydrogen Ion; LPA(20:4(5Z,8Z,11Z,14Z)/0:0); Linoleoyl-CoA; NAD; NADH; PA(20:4(5Z,8Z,11Z,14Z)/18:2(9Z,12Z)); PG(20:4(5Z,8Z,11Z,14Z)/18:2(9Z,12Z)); PGP(20:4(5Z,8Z,11Z,14Z)/18:2(9Z,12Z)); Phosphate; Pyrophosphate; Water

## Reactions and transport
1. NADH + Dihydroxyacetone phosphate + Hydrogen Ion => NAD + Glycerol 3-phosphate; catalysed by Glycerol-3-phosphate dehydrogenase [NAD(+)], cytoplasmic (Gpd1l)
2. Arachidonyl-CoA + Glycerol 3-phosphate => Coenzyme A + LPA(20:4(5Z,8Z,11Z,14Z)/0:0); catalysed by Glycerol-3-phosphate acyltransferase 2, mitochondrial (Gpat2)
3. Linoleoyl-CoA + LPA(20:4(5Z,8Z,11Z,14Z)/0:0) => Coenzyme A + PA(20:4(5Z,8Z,11Z,14Z)/18:2(9Z,12Z)); catalysed by 1-acylglycerol-3-phosphate O-acyltransferase 1
4. Transport: PA(20:4(5Z,8Z,11Z,14Z)/18:2(9Z,12Z)) [Mitochondrial Outer Membrane] => PA(20:4(5Z,8Z,11Z,14Z)/18:2(9Z,12Z)) [Mitochondrial Inner Membrane]
5. PA(20:4(5Z,8Z,11Z,14Z)/18:2(9Z,12Z)) + Cytidine triphosphate => CDP-DG(20:4(5Z,8Z,11Z,14Z)/18:2(9Z,12Z)) + Pyrophosphate; catalysed by Phosphatidate cytidylyltransferase (Cds2); EC 2.7.7.41
6. CDP-DG(20:4(5Z,8Z,11Z,14Z)/18:2(9Z,12Z)) + Glycerol 3-phosphate => Cytidine monophosphate + PGP(20:4(5Z,8Z,11Z,14Z)/18:2(9Z,12Z)); catalysed by CDP-diacylglycerol--glycerol-3-phosphate 3-phosphatidyltransferase (Pgs1); EC 2.7.8.5
7. Water + PGP(20:4(5Z,8Z,11Z,14Z)/18:2(9Z,12Z)) => PG(20:4(5Z,8Z,11Z,14Z)/18:2(9Z,12Z)) + Phosphate; catalysed by Phosphatidylglycerophosphatase and protein-tyrosine phosphatase 1 (Ptpmt1)
8. CDP-DG(22:5(7Z,10Z,13Z,16Z,19Z)/18:2(9Z,12Z)) + PG(20:4(5Z,8Z,11Z,14Z)/18:2(9Z,12Z)) => Cytidine monophosphate + CL(20:4(5Z,8Z,11Z,14Z)/18:2(9Z,12Z)/22:5(7Z,10Z,13Z,16Z,19Z)/18:2(9Z,12Z)); catalysed by Cardiolipin synthase (CMP-forming) (Crls1)

## Linked pathways
Glycolysis via Dihydroxyacetone phosphate